One subsystem of AGORA2 Escherichia coli DEC2E, a genome-scale metabolic model of Escherichia coli DEC2E, version 2.01: 8 reactions and 16 genes.

1. N-acetylglutamate synthase, EC 2.3.1.1
   Acetyl-CoA + L-glutamate -> N-acetyl-L-glutamate(2-) + Coenzyme A + proton  (cytosol)
   Genes: 868142.3.2805_1.peg

2. Acetylornithine deacetylase, reversible, EC 3.5.1.14, 3.5.1.16
   N(2)-acetyl-L-ornithine + Water <-> Acetate + Ornithine  (cytosol)
   Genes: 868142.3.1522_10.peg or 868142.3.2621_14.peg or 868142.3.3457_8.peg

3. Glycine Amidinotransferase, Cytosolic, EC 2.1.4.1
   L-arginine + Glycine <-> guanidinoacetic acid + Ornithine  (cytosol)
   Genes: BD19_RS02795 or BD19_RS19500 or BD19_RS23525 or BD19_RS10940

4. ornithine carbamoyltransferase, EC 2.1.3.3
   Carbamoyl phosphate + Ornithine <-> L-citrulline + proton + hydrogenphosphate  (cytosol)
   Genes: 868142.3.4596_21.peg

5. Ornithine Decarboxylase, EC 4.1.1.17
   proton + Ornithine -> Carbon dioxide + Putrescine  (cytosol)
   Genes: (BD19_RS08530 or BD19_RS20530 or WP_000839792.1) or (WP_001120722.1 or BD19_RS09070)

6. Spermidine Synthase, EC 2.5.1.16
   S-Adenosylmethioninamine + Putrescine -> 5-Methylthioadenosine + proton + Spermidine  (cytosol)
   Genes: BD19_RS22980

7. N-acetyl-g-glutamyl-phosphate reductase, EC 1.2.1.38
   2-acetamido-5-oxopentanoate + Nicotinamide adenine dinucleotide phosphate + hydrogenphosphate <-> N-acetyl-L-gamma-glutamyl phosphate(3-) + proton + Nicotinamide adenine dinucleotide phosphate - reduced  (cytosol)
   Genes: 868142.3.4199_5.peg

8. L-Glutamate 5-Semialdehyde Dehydratase (Spontaneous)
   L-Glutamate 5-semialdehyde -> 1-Pyrroline-5-carboxylate + Water + proton  (cytosol)

Subsystem: Urea cycle